S35_minglc_871_04-11-2021 (andreas-wagner-uzh/community-assembly-2022): Phenylpropanoid biosynthesis
Organism: an organism or community that the file does not name
5 reactions.
The model file names no subsystems; reactions are grouped by the subsystem or pathway that their identifiers have in BiGG, VMH, KEGG or MetaCyc, so a group may be only a fragment of its pathway.

reaction | equation | compartment | EC | gene rule | PMID
trans-cinnamate,NADPH:oxygen oxidoreductase (4-hydroxylating) | NADPH + O2 + H+ + Cinnamoyl-CoA -> H2O + NADP + 4-Coumaroyl-CoA | cytosol | - | - | -
5-O-caffeoylshikimic acid:shikimate hydroxycinnamoyltransferase | CoA + 5-O-Caffeoylshikimic acid -> Caffeoyl-CoA + skm | cytosol | - | - | -
sinapoyl aldehyde:NAD oxidoreductase | H2O + NAD + Sinapaldehyde -> NADH + H+ + Sinapate | cytosol | - | - | -
Sinapate:CoA ligase (AMP-forming) | ATP + CoA + Sinapate -> PPi + AMP + Sinapoyl-CoA | cytosol | - | - | -
trans-5-O-(4-coumaroyl)-D-quinate,NADPH:oxygen oxidoreductase | NADPH + O2 + H+ + p-Coumaroyl quinic acid -> H2O + NADP + Chlorogenate | cytosol | - | - | -